A KEGG organism pathway
Organism: Caulobacter sp. FWC26 (Prokaryotes > Bacteria > Alphaproteobacteria > Caulobacter)
Genes are placed on KEGG's reference pathway by orthology. The organism may not use every step.
Only part of this genome's gene assignments is listed here.

[Reaction sequence 1 (genes listed for only part of it)]
1. Chorismate <=> 4-Hydroxybenzoate. Reaction R01302.
2. 4-Hydroxybenzoate + all-trans-Polyprenyl diphosphate => 4-Hydroxy-3-polyprenylbenzoate. all-trans-Polyprenyl diphosphate + 4-Hydroxybenzoate <=> 4-Hydroxy-3-polyprenylbenzoate + Diphosphate (R05000, EC 2.5.1.39). Catalysed by 4-hydroxybenzoate polyprenyltransferase: CSW63_02975.
3. 4-Hydroxy-3-polyprenylbenzoate => 2-Polyprenylphenol. 2-Polyprenylphenol + CO2 <=> 4-Hydroxy-3-polyprenylbenzoate (R04985, EC 4.1.1.98). Catalysed by 4-hydroxy-3-polyprenylbenzoate decarboxylase: CSW63_20995; flavin prenyltransferase: CSW63_20160.
4. 2-Polyprenylphenol => 2-Polyprenyl-6-hydroxyphenol. 2-Polyprenylphenol + Prephenate + Acceptor <=> 2-Polyprenyl-6-hydroxyphenol + Phenylpyruvate + CO2 + Reduced acceptor (R13439, EC 1.97.1.15). Catalysed by 2-(all-trans-polyprenyl)phenol 6-hydroxylase (prephenate) UbiU: CSW63_03870; 2-(all-trans-polyprenyl)phenol 6-hydroxylase (prephenate) UbiV: CSW63_03875.
5. 2-Polyprenyl-6-hydroxyphenol => 2-Polyprenyl-6-methoxyphenol. 2-Polyprenyl-6-hydroxyphenol + S-Adenosyl-L-methionine <=> 2-Polyprenyl-6-methoxyphenol + S-Adenosyl-L-homocysteine (R08769, EC 2.1.1.222). Catalysed by 2-polyprenyl-6-hydroxyphenyl methylase / 3-demethylubiquinone-9 3-methyltransferase: ubiG (CSW63_18940).
6. 2-Polyprenyl-6-methoxyphenol => 2-Methoxy-6-all-trans-polyprenyl-1,4-benzoquinol. 2-Polyprenyl-6-methoxyphenol + Prephenate + Acceptor <=> 2-Methoxy-6-all-trans-polyprenyl-1,4-benzoquinol + Phenylpyruvate + CO2 + Reduced acceptor (R13440, EC 1.97.1.15). Catalysed by 2-(all-trans-polyprenyl)phenol 6-hydroxylase (prephenate) UbiU: CSW63_03870; 2-(all-trans-polyprenyl)phenol 6-hydroxylase (prephenate) UbiV: CSW63_03875.
7. 2-Methoxy-6-all-trans-polyprenyl-1,4-benzoquinol => 5-Methoxy-2-methyl-3-(all-trans-polyprenyl)benzene-1,4-diol. S-Adenosyl-L-methionine + 2-Methoxy-6-all-trans-polyprenyl-1,4-benzoquinol <=> S-Adenosyl-L-homocysteine + 5-Methoxy-2-methyl-3-(all-trans-polyprenyl)benzene-1,4-diol (R09737, EC 2.1.1.201). Catalysed by demethylmenaquinone methyltransferase / 2-methoxy-6-polyprenyl-1,4-benzoquinol methylase: CSW63_22905.
8. 5-Methoxy-2-methyl-3-(all-trans-polyprenyl)benzene-1,4-diol => 3-Demethylubiquinol. 5-Methoxy-2-methyl-3-(all-trans-polyprenyl)benzene-1,4-diol + Prephenate + Acceptor <=> 3-Demethylubiquinol + Phenylpyruvate + CO2 + Reduced acceptor (R13441, EC 1.97.1.15). Catalysed by 2-(all-trans-polyprenyl)phenol 6-hydroxylase (prephenate) UbiU: CSW63_03870; 2-(all-trans-polyprenyl)phenol 6-hydroxylase (prephenate) UbiV: CSW63_03875.
9. 3-Demethylubiquinol => Ubiquinol. S-Adenosyl-L-methionine + 3-Demethylubiquinol <=> S-Adenosyl-L-homocysteine + Ubiquinol (R12657, EC 2.1.1.64). Catalysed by 2-polyprenyl-6-hydroxyphenyl methylase / 3-demethylubiquinone-9 3-methyltransferase: ubiG.

[Further reactions]
- Demethylmenaquinol => Menaquinol. Demethylmenaquinol + S-Adenosyl-L-methionine <=> Menaquinol + S-Adenosyl-L-homocysteine (R09736, EC 2.1.1.163). Catalysed by demethylmenaquinone methyltransferase / 2-methoxy-6-polyprenyl-1,4-benzoquinol methylase: CSW63_22905.
- 5-Methoxy-2-methyl-3-(all-trans-polyprenyl)benzene-1,4-diol => 3-Demethylubiquinol. 5-Methoxy-2-methyl-3-(all-trans-polyprenyl)benzene-1,4-diol + Reduced acceptor + Oxygen <=> 3-Demethylubiquinol + Acceptor + H2O (R12067, EC 1.14.99.60). Catalysed by 3-demethoxyubiquinol 3-hydroxylase: CSW63_15855.
- Phylloquinone => Phylloquinol. Phylloquinone + NADH + H+ <=> Phylloquinol + NAD+ (R03816, EC 1.6.5.2). Catalysed by NAD(P)H dehydrogenase (quinone): CSW63_19175, CSW63_21925; NAD(P)H dehydrogenase (quinone): CSW63_00615, CSW63_03230.
- Links 2-Polyprenyl-3-methyl-6-methoxy-1,4-benzoquinone and 2-Polyprenyl-3-methyl-5-hydroxy-6-methoxy-1,4-benzoquinone. 2-Polyprenyl-3-methyl-6-methoxy-1,4-benzoquinone + Reduced acceptor + Oxygen <=> 2-Polyprenyl-3-methyl-5-hydroxy-6-methoxy-1,4-benzoquinone + Acceptor + H2O (R08775, EC 1.14.13.-). Catalysed by 3-demethoxyubiquinol 3-hydroxylase: CSW63_15855.
- Menaquinone => Menaquinol. Menaquinone + H+ + NADH <=> Menaquinol + NAD+ (R02964, EC 1.6.5.2). Catalysed by NAD(P)H dehydrogenase (quinone): CSW63_19175, CSW63_21925; NAD(P)H dehydrogenase (quinone): CSW63_00615, CSW63_03230.
- 3-(4-Hydroxyphenyl)pyruvate => Homogentisate. 3-(4-Hydroxyphenyl)pyruvate + Oxygen <=> Homogentisate + CO2 (R02521, EC 1.13.11.27). Catalysed by 4-hydroxyphenylpyruvate dioxygenase: hppD (CSW63_08035).
- 2-Polyprenyl-6-methoxy-1,4-benzoquinone + S-Adenosyl-L-methionine <=> 2-Polyprenyl-3-methyl-6-methoxy-1,4-benzoquinone + S-Adenosyl-L-homocysteine (R08774). Catalysed by demethylmenaquinone methyltransferase / 2-methoxy-6-polyprenyl-1,4-benzoquinol methylase: CSW63_22905.

This pathway is Ubiquinone and other terpenoid-quinone biosynthesis - Caulobacter sp. FWC26.
KEGG pathway cauf00130
Class: Metabolism > Metabolism of cofactors and vitamins
